iECP_1309 (pascalaldo/bigg_models_data): Pentose Phosphate Pathway
Organism: an organism or community that the file does not name
12 reactions and 13 genes.

- NADP+ + D-Glucose 6-phosphate ⇌ H+ + NADPH + 6-phospho-D-glucono-1,5-lactone in the cytosol. glucose 6-phosphate dehydrogenase (EC 1.1.1.363, 1.1.1.49), encoded by ECP_1796.
- H2O + 6-phospho-D-glucono-1,5-lactone → H+ + 6-Phospho-D-gluconate in the cytosol. 6-phosphogluconolactonase (EC 3.1.1.31), encoded by ECP_0779.
- 6-Phospho-D-gluconate → H2O + 2-Dehydro-3-deoxy-D-gluconate 6-phosphate in the cytosol. 6-phosphogluconate dehydratase (EC 4.2.1.12), encoded by ECP_1795.
- 2-Dehydro-3-deoxy-D-gluconate 6-phosphate → Pyruvate + Glyceraldehyde 3-phosphate in the cytosol. 2-dehydro-3-deoxy-phosphogluconate aldolase (EC 4.1.2.14, 4.1.2.55), encoded by ECP_1794.
- Glyceraldehyde 3-phosphate + Sedoheptulose 7-phosphate ⇌ D-Erythrose 4-phosphate + D-Fructose 6-phosphate in the cytosol. transaldolase (EC 2.2.1.2), encoded by ECP_2476 or ECP_0009.
- Sedoheptulose 1,7-bisphosphate ⇌ D-Erythrose 4-phosphate + Dihydroxyacetone phosphate in the cytosol. Sedoheptulose 1,7-bisphosphate D-glyceraldehyde-3-phosphate-lyase (EC 4.1.2, 4.1.2.13), encoded by ECP_2914.
- D-Erythrose 4-phosphate + D-Xylulose 5-phosphate ⇌ Glyceraldehyde 3-phosphate + D-Fructose 6-phosphate in the cytosol. transketolase (EC 2.2.1.1), encoded by ECP_2477.
- alpha-D-Ribose 5-phosphate + D-Xylulose 5-phosphate ⇌ Glyceraldehyde 3-phosphate + Sedoheptulose 7-phosphate in the cytosol. transketolase (EC 2.2.1.1), encoded by ECP_2477.
- ATP + Sedoheptulose 7-phosphate → Sedoheptulose 1,7-bisphosphate + H+ + ADP in the cytosol. phosphofructokinase (s7p) (EC 2.7.1, 2.7.1.11), encoded by ECP_4125.
- NADP+ + 6-Phospho-D-gluconate → D-Ribulose 5-phosphate + CO2 + NADPH in the cytosol. phosphogluconate dehydrogenase (EC 1.1.1.351, 1.1.1.44), encoded by ECP_2072.
- D-Ribulose 5-phosphate ⇌ D-Xylulose 5-phosphate in the cytosol. ribulose 5-phosphate 3-epimerase (EC 5.1.3.1), encoded by ECP_3471.
- alpha-D-Ribose 5-phosphate ⇌ D-Ribulose 5-phosphate in the cytosol. ribose-5-phosphate isomerase (EC 5.3.1.6), encoded by ECP_2906 or ECP_4333.